28116.0 (lanl/friendlyNets): genome-scale metabolic model of Bacteroides ovatus
File 28116.0.xml in the GitHub repository lanl/friendlyNets.

The model has 1109 reactions, 1091 metabolites and 825 genes. Metabolites by compartment: cytosol 1024, extracellular space 67.
The model file names no subsystems; reactions are grouped by the subsystem or pathway that their identifiers have in BiGG, VMH, KEGG or MetaCyc, so a group may be only a fragment of its pathway.

Subsystems (reactions, genes):
- Reactions with no subsystem: 245, 246
- Transport: 79, 87
- Exchange and demand reactions: 70, 0
- Purine metabolism: 64, 51
- Pyrimidine metabolism: 57, 34
- Fatty acid biosynthesis: 36, 27
- Glycine, serine and threonine metabolism: 23, 23
- Lipopolysaccharide biosynthesis: 20, 17
- Pentose and glucuronate interconversions: 19, 20
- Alanine, aspartate and glutamate metabolism: 19, 37
- Phenylalanine, tyrosine and tryptophan biosynthesis: 18, 16
- Arginine and proline metabolism: 17, 17
- Porphyrin and chlorophyll metabolism: 17, 8
- Fructose and mannose metabolism: 16, 14
- Nicotinate and nicotinamide metabolism: 16, 16
- Cysteine and methionine metabolism: 15, 19
- Pantothenate and CoA biosynthesis: 15, 7
- Folate biosynthesis: 14, 14
- Histidine metabolism: 14, 13
- Lysine biosynthesis: 14, 10
- Glycolysis / Gluconeogenesis: 13, 17
- Terpenoid backbone biosynthesis: 13, 8
- Amino sugar and nucleotide sugar metabolism: 13, 17
- Valine, leucine and isoleucine biosynthesis: 13, 10
- Pentose phosphate pathway: 12, 13
- Ubiquinone and other terpenoid-quinone biosynthesis: 12, 11
- Vitamin B6 metabolism: 10, 8
- Citrate cycle (TCA cycle): 10, 16
- One carbon pool by folate: 10, 8
- biotin biosynthesis I: 10, 12
- Starch and sucrose metabolism: 9, 33
- Riboflavin metabolism: 9, 5
- Thiamine metabolism: 9, 8
- Galactose metabolism: 9, 16
- Streptomycin biosynthesis: 8, 14
- Fatty Acid Degradation: 8, 1
- Propanoate metabolism: 8, 9
- Peptidoglycan biosynthesis: 7, 6
- Glyoxylate and dicarboxylate metabolism: 7, 6
- Pyruvate metabolism: 7, 8
- Biotin metabolism: 7, 6
- Valine, leucine and isoleucine degradation: 6, 8
- Methane metabolism: 5, 6
- superpathway of chorismate metabolism: 4, 3
- Glycerophospholipid metabolism: 4, 9
- Nitrogen metabolism: 4, 3
- Tryptophan metabolism: 3, 2
- D-Glutamine and D-glutamate metabolism: 3, 3
- 6-hydroxymethyl-dihydropterin diphosphate biosynthesis II (Methanocaldococcus): 3, 0
- ubiquinol-8 biosynthesis (eukaryotic): 3, 0
- glycine biosynthesis II: 3, 0
- L-methionine biosynthesis I: 3, 0
- Phenylalanine metabolism: 2, 6
- Taurine and hypotaurine metabolism: 2, 2
- Inositol phosphate metabolism: 2, 1
- Phosphonate and phosphinate metabolism: 2, 2
- Carbon fixation in photosynthetic organisms: 2, 3
- Aminobenzoate degradation: 2, 4
- Lipoic acid metabolism: 2, 1
- Lysine degradation: 2, 1
- Butanoate metabolism: 2, 7
- Glutathione metabolism: 2, 3
- D-Alanine metabolism: 2, 2
- aerobic respiration I (cytochrome c): 2, 5
- Sulfur metabolism: 2, 7
- beta-Alanine metabolism: 2, 2
- long-chain fatty acid activation: 2, 6
- superpathway of fucose and rhamnose degradation: 2, 2
- thiazole biosynthesis II (aerobic bacteria): 2, 2
- Lipid A-core biosynthesis (E. coli K-12): 2, 0
- L-histidine degradation II: 2, 0
- superpathway of (Kdo)2-lipid A biosynthesis: 1, 1
- D-arabinose degradation II: 1, 1
- 2-deoxy-D-glucose 6-phosphate degradation: 1, 1
- spermine and spermidine degradation I: 1, 1
- poly(ribitol phosphate) wall teichoic acid biosynthesis I (B. subtilis): 1, 2
- L-lysine biosynthesis I: 1, 1
- superoxide radicals degradation: 1, 1
- choline-O-sulfate degradation: 1, 1
- rubber biosynthesis: 1, 1
- heterolactic fermentation: 1, 1
- ATP biosynthesis: 1, 9
- Tyrosine metabolism: 1, 1
- superpathway of methylglyoxal degradation: 1, 1
- vancomycin resistance I: 1, 1
- acetoin degradation: 1, 1
- enterobacterial common antigen biosynthesis: 1, 2
- phenylmercury acetate degradation: 1, 1
- Carotenoid biosynthesis: 1, 1
- pyruvate to cytochrome bo oxidase electron transfer: 1, 1
- Styrene degradation: 1, 1
- trehalose biosynthesis I: 1, 1
- 9-decynoate biosynthesis: 1, 3
- muropeptide degradation: 1, 1
- sedoheptulose bisphosphate bypass: 1, 2
- superpathway of purine nucleotides de novo biosynthesis II: 1, 1
- pentose phosphate pathway (oxidative branch) I: 1, 1
- Sphingolipid metabolism: 1, 1
- thiamine diphosphate biosynthesis I (E. coli): 1, 1
- biotin biosynthesis II: 1, 1
- thiazole biosynthesis I (facultative anaerobic bacteria): 1, 1
- pyruvate fermentation to acetate and lactate I: 1, 1
- methylerythritol phosphate pathway I: 1, 1
- lipoate biosynthesis and incorporation III (Bacillus): 1, 1
- glycogen degradation I: 1, 1
- L-lysine degradation VII: 1, 0
- Glycerolipid metabolism: 1, 0
- pyridoxal 5'-phosphate biosynthesis II: 1, 0
- L-histidine degradation V: 1, 0

Biomass reaction biomass: 0.00280616 Heme + 0.00280616 Siroheme + 0.0250106 core oligosaccharide lipid A + 0.00280616 Ca2+ + 0.0311453 Stearoylcardiolipin (B. subtilis) + 0.00280616 Calomide + 0.00280616 Tetrahydrofolate + 0.00280616 Ubiquinone-8 + 0.00280616 Fe2+ + 0.0250106 Peptidoglycan polymer (n subunits) + 0.00280616 Menaquinone 8 + 0.00280616 Riboflavin + 0.00280616 NAD + 40.1102 ATP + 0.219088 L-Glutamate + 0.0908319 UTP + 0.00280616 FMN + 0.00280616 Spermidine + 0.00280616 CoA + 0.0311453 phosphatidylethanolamine dioctadecanoyl + 0.0311453 Phosphatidylglycerol dioctadecanoyl + 0.00280616 Sulfate + 0.427934 L-Alanine + DNA replication + 0.00280616 Mn2+ + 0.00280616 Zn2+ + 0.211073 L-Threonine + 0.00280616 10-Formyltetrahydrofolate + 0.00280616 Pyridoxal phosphate + 0.00280616 BIOT + 0.00280616 ACP + 0.246697 L-Arginine + 0.00280616 S-Adenosyl-L-methionine + 0.0157642 TTP + Protein biosynthesis + 0.135407 GTP + 0.375389 L-Leucine + 0.00280616 GSH + 0.00280616 Co2+ + 0.00280616 Cu2+ + 0.200831 L-Aspartate + 0.184355 L-Proline + 0.0841036 CTP + 0.00280616 2-Demethylmenaquinone 8 + 0.241799 L-Isoleucine + 0.219088 L-Glutamine + 0.00280616 NADP + 0.00280616 5-Methyltetrahydrofolate + 0.50987 Glycine + 0.154519 L-Phenylalanine + RNA transcription + 0.00280616 Putrescine + 0.0162769 dCTP + 0.200831 L-Asparagine + 0.127801 L-Methionine + 0.00280616 UDP-N-acetylglucosamine + 0.0157642 dATP + 0.00280616 Cl- + 0.352233 L-Valine + 0.0250106 Bactoprenyl diphosphate + 0.120677 L-Tyrosine + 0.0472019 L-Tryptophan + 0.0162769 dGTP + 0.00280616 fe3 + 0.0761465 L-Cysteine + 0.00280616 TPP + 0.0792636 L-Histidine + 35.5403 H2O + 0.00280616 FAD + 0.179456 L-Serine + 0.00280616 K+ + 0.285438 L-Lysine + 0.00280616 Mg => 0.00280616 apo-ACP + Biomass + 40 ADP + 40 H+ + 0.4846 PPi + 39.9972 Phosphate + 0.00280616 Dimethylbenzimidazole + 0.0250106 Peptidoglycan polymer (n-1 subunits) + 0.00280616 Cobinamide